One subsystem of KBase model GCF_001548055.1, a genome-scale metabolic model of Sulfurospirillum cavolei: 5 reactions and 5 genes.
The model file names no subsystems; reactions are grouped by the subsystem or pathway that their identifiers have in BiGG, VMH, KEGG or MetaCyc, so a group may be only a fragment of its pathway.

- D-fructose-1-phosphate ⇌ Glycerone-phosphate + D-Glyceraldehyde in the cytosol. D-Fructose 1-phosphate D-glyceraldehyde-3-phosphate-lyase (EC 4.1.2.13), encoded by UCH003_RS05630.
- NADP + GDP-L-fucose ⇌ NADPH + H+ + GDP-4-dehydro-D-rhamnose in the cytosol. GDP-L-fucose:NADP+ 4-oxidoreductase (3,5-epimerizing) (EC 1.1.1.271), encoded by UCH003_RS03155.
- D-mannose-6-phosphate ⇌ D-Mannose1-phosphate in the cytosol. D-Mannose 6-phosphate 1,6-phosphomutase (EC 5.4.2.8), encoded by UCH003_RS03130.
- GDP + D-Mannose1-phosphate ⇌ Phosphate + GDP-mannose in the cytosol. GDP:D-mannose-1-phosphate guanylyltransferase (EC 2.7.7.22), encoded by UCH003_RS03145.
- GDP-mannose → H2O + GDP-4-dehydro-D-rhamnose in the cytosol. GDP-mannose 4,6-hydro-lyase (GDP-4-dehydro-6-deoxy-D-mannose-forming) (EC 4.2.1.47), encoded by UCH003_RS03150.

Genes: UCH003_RS03150, UCH003_RS05630, UCH003_RS03145, UCH003_RS03155, UCH003_RS03130

Subsystem: Fructose and mannose metabolism